Purine metabolism in an organism or community that the file does not name
Subsystem of Blochmannia floridanus (ModelSEED/ProjectNotebooks), a genome-scale metabolic model of an organism or community that the file does not name. It holds 26 reactions and 19 genes.
The model file names no subsystems; reactions are grouped by the subsystem or pathway that their identifiers have in BiGG, VMH, KEGG or MetaCyc, so a group may be only a fragment of its pathway.

- IMP + H2O <=> FAICAR in the cytosol. IMP 1,2-hydrolase (decyclizing) (EC 2.1.2.3, 3.5.4.10), encoded by peg_521.
- AICAR + 10-Formyltetrahydrofolate <=> FAICAR + Tetrahydrofolate in the cytosol. 10-Formyltetrahydrofolate:5'-phosphoribosyl-5-amino-4- (EC 2.1.2.3), encoded by peg_521.
- IMP + NAD + H2O <=> H+ + XMP + NADH in the cytosol. IMP:NAD+ oxidoreductase (EC 1.1.1.205), encoded by peg_498.
- L-Glutamine + ATP + XMP + H2O => PPi + AMP + H+ + L-Glutamate + GMP in the cytosol. Xanthosine-5'-phosphate:L-glutamine amido-ligase (AMP-forming) (EC 6.3.5.2), encoded by peg_497.
- ATP + GMP <=> ADP + GDP in the cytosol. ATP:(d)GMP phosphotransferase (EC 2.7.4.8), encoded by peg_575.
- IMP + GTP + L-Aspartate => GDP + 2 H+ + Adenylosuccinate + Phosphate in the cytosol. IMP:L-aspartate ligase (GDP-forming) (EC 6.3.4.4), encoded by peg_78.
- Adenylosuccinate <=> AMP + Fumarate in the cytosol. N6-(1,2-Dicarboxyethyl)AMP AMP-lyase (EC 4.3.2.2), encoded by peg_373.
- SAICAR <=> AICAR + Fumarate in the cytosol. 1-(5'-Phosphoribosyl)-5-amino-4-(N-succinocarboxamide)-imidazole (EC 4.3.2.2), encoded by peg_373.
- GDP + trdrd => trdox + dGDP + H2O in the cytosol. Ribonucleotide reductase: GDP (EC 1.17.4.1), encoded by peg_451 and peg_452.
- dGMP + ATP <=> ADP + dGDP in the cytosol. ATP:(d)GMP phosphotransferase (EC 2.7.4.12, 2.7.4.8), encoded by peg_575.
- ATP + dGDP <=> ADP + dGTP in the cytosol. ATP:nucleoside-diphosphate phosphatransferase (EC 2.7.4.6), encoded by peg_503.
- ADP + trdrd => trdox + dADP + H2O in the cytosol. Ribonucleotide reductase: ADP (EC 1.17.4.1), encoded by peg_451 and peg_452.
- ATP + dADP <=> ADP + dATP in the cytosol. ATP:nucleoside-diphosphate phosphatransferase (EC 2.7.4.6), encoded by peg_503.
- ATP + dAMP <=> dADP + ADP in the cytosol. ATP:AMP phosphotransferase (EC 2.7.4.11, 2.7.4.3), encoded by peg_287.
- IDP + ATP <=> ADP + ITP in the cytosol. ATP:nucleoside-diphosphate phosphatransferase (EC 2.7.4.6), encoded by peg_503.
- ATP + GDP <=> ADP + GTP in the cytosol. ATP:nucleoside-diphosphate phosphatransferase (EC 2.7.4.6), encoded by peg_503.
- 2 H+ + Urea + H2O => CO2 + 2 NH3 in the cytosol. Urea amidohydrolase (EC 3.5.1.5), encoded by peg_495 and peg_493 and peg_494.
- ATP + Adenosine <=> ADP + AMP in the cytosol. ATP:adenosine 5'-phosphotransferase (EC 2.7.1.20, 2.7.1.74), encoded by GAP.
- ATP + H+ + Sulfate <=> PPi + APS in the cytosol. ATP:sulfate adenylyltransferase (EC 2.7.7.4), encoded by peg_155 and peg_156.
- ATP + APS <=> ADP + 3-phosphoadenylylsulfate in the cytosol. ATP:adenylylsulfate 3'-phosphotransferase (EC 2.7.1.25), encoded by peg_157.
- Adenine + PRPP => PPi + AMP in the cytosol. AMP:pyrophosphate phosphoribosyltransferase (EC 2.4.2.7, 2.4.2.8), encoded by peg_285.
- ATP + H2O => ADP + H+ + Phosphate in the cytosol. ATP phosphohydrolase (protein-secreting) (EC 3.6.1.15, 3.6.1.3, 3.6.1.5), spontaneous (no gene).
- H2O + AppppA => 2 ADP in the cytosol. P1,P4-Bis(5'-nucleosyl)-tetraphosphate nucleotidebisphosphohydrolase (EC 3.6.1.41), encoded by peg_118.
- ATP + AMP <=> 2 ADP in the cytosol. ATP:AMP phosphotransferase (EC 2.7.4.3), encoded by peg_287.
- H+ + 5-Hydroxy-2-oxo-4-ureido-2,5-dihydro-1H-imidazole-5-carboxylate => (R)-Allantoin + CO2 in the cytosol. rxn04457, spontaneous (no gene).
- H+ + 5-Hydroxy-2-oxo-4-ureido-2,5-dihydro-1H-imidazole-5-carboxylate => (S)(+)-Allantoin_C4H6N4O3 + CO2 in the cytosol. rxn04456 (EC 4.1.1.-), spontaneous (no gene).

Genes: peg_521, peg_498, peg_78, peg_503, peg_497, peg_451, peg_452, peg_373, peg_575, peg_287, peg_495, peg_493, peg_494, GAP, peg_155, peg_156, peg_285, peg_157, peg_118